Pathway: Two-component system - Lacinutrix sp. WUR7
KEGG pathway lacw02020
Organism: Lacinutrix sp. WUR7 (Prokaryotes > Bacteria > Bacteroidota > Lacinutrix)
The steps and any description are KEGG's general ones. This genome's genes are matched to them by orthology.
Only part of this genome's gene assignments is listed here.
Class: Environmental Information Processing > Signal transduction

## Genes
  cydB (FG167_15800): cytochrome bd ubiquinol oxidase subunit II [K00426; EC 7.1.1.7]
  dnaA (FG167_00005): chromosomal replication initiator protein [K02313]
  rpoN (FG167_07120): RNA polymerase sigma-54 factor [K03092]
  FG167_02990: response regulator [K11443]
